KBase model GCF_000012685.1: Alanine, aspartate and glutamate metabolism
Organism: Myxococcus xanthus DK 1622
15 reactions and 28 genes.
The model file names no subsystems; reactions are grouped by the subsystem or pathway that their identifiers have in BiGG, VMH, KEGG or MetaCyc, so a group may be only a fragment of its pathway.

reaction | equation | compartment | EC | gene rule | PMID
rxn00262_c0: L-Aspartic acid:oxygen oxidoreductase (deaminating) | H2O + O2 + L-Aspartate -> NH3 + H2O2 + Oxaloacetate | cytosol | 1.4.3.16, 1.4.3.2 | nadB [MXAN_RS22470] | -
rxn00260_c0: L-Aspartate:2-oxoglutarate aminotransferase | 2-Oxoglutarate + L-Aspartate <-> L-Glutamate + Oxaloacetate | cytosol | 2.6.1.1 | MXAN_RS02570 and MXAN_RS18200 and MXAN_RS34235 and MXAN_RS06825 and MXAN_RS16395 and MXAN_RS05400 and pdxR [MXAN_RS02700] and MXAN_RS07780 and pdxR [MXAN_RS08475] | -
rxn00555_c0: L-glutamine:D-fructose-6-phosphate isomerase (deaminating) | L-Glutamine + D-fructose-6-phosphate <-> L-Glutamate + D-Glucosamine phosphate | cytosol | 2.6.1.16 | glmS [MXAN_RS02425] and glmS [MXAN_RS06720] | -
rxn00503_c0: (S)-1-pyrroline-5-carboxylate:NAD+ oxidoreductase | 2 H2O + NAD + 1-Pyrroline-5-carboxylate <-> NADH + L-Glutamate + H+ | cytosol | 1.5.1.12 | pruA [MXAN_RS28565] | -
rxn00182_c0: L-Glutamate:NAD+ oxidoreductase (deaminating) | H2O + NAD + L-Glutamate <-> NADH + NH3 + 2-Oxoglutarate + H+ | cytosol | 1.4.1.2, 1.4.1.3, 1.4.1.4 | MXAN_RS21000 and MXAN_RS28475 | -
rxn00184_c0: L-Glutamate:NADP+ oxidoreductase (deaminating) | H2O + NADP + L-Glutamate <-> NADPH + NH3 + 2-Oxoglutarate + H+ | cytosol | 1.4.1.3, 1.4.1.4 | MXAN_RS21000 and MXAN_RS28475 | -
rxn00085_c0: L-Glutamate:NADP+ oxidoreductase (transaminating) | NADP + 2 L-Glutamate <-> NADPH + 2-Oxoglutarate + L-Glutamine + H+ | cytosol | 1.4.1.13 | MXAN_RS25895 and gltB [MXAN_RS19030] and MXAN_RS19035 and MXAN_RS32145 and MXAN_RS08415 and traA [MXAN_RS33395] | -
rxn00416_c0: L-aspartate:L-glutamine amido-ligase (AMP-forming) | H2O + ATP + L-Aspartate + L-Glutamine -> PPi + AMP + L-Glutamate + 2 H+ + L-Asparagine | cytosol | 6.3.5.4 | MXAN_RS01475 | -
rxn00187_c0: L-Glutamate:ammonia ligase (ADP-forming) | ATP + NH3 + L-Glutamate -> ADP + Phosphate + L-Glutamine + H+ | cytosol | 6.3.1.2 | MXAN_RS04380 | -
rxn00189_c0: L-Glutamine amidohydrolase | H2O + L-Glutamine -> NH3 + L-Glutamate | cytosol | 3.5.1.2, 3.5.1.38, 6.3.5.4 | nadE [MXAN_RS33185] | -
rxn00508_c0: Succinate-semialdehyde:NAD+ oxidoreductase | H2O + NAD + 4-Oxobutanoate -> NADH + Succinate + 2 H+ | cytosol | 1.2.1.16, 1.2.1.24 | MXAN_RS02945 | -
rxn00278_c0: L-Alanine:NAD+ oxidoreductase (deaminating) | H2O + NAD + L-Alanine <-> NADH + NH3 + Pyruvate + H+ | cytosol | 1.4.1.1 | ald [MXAN_RS20130] | -
rxn01434_c0: L-Citrulline:L-aspartate ligase (AMP-forming) | ATP + L-Aspartate + Citrulline <-> PPi + AMP + 2 H+ + L-Argininosuccinate | cytosol | 6.3.4.5 | argG [MXAN_RS24820] | -
rxn00802_c0: 2-(Nomega-L-arginino)succinate arginine-lyase (fumarate-forming) | L-Argininosuccinate <-> L-Arginine + Fumarate | cytosol | 4.3.2.1 | argH [MXAN_RS24815] | -
rxn00347_c0: L-Aspartate ammonia-lyase | L-Aspartate <-> NH3 + Fumarate | cytosol | 3.5.1.38, 4.3.1.1 | MXAN_RS04515 and MXAN_RS16475 | -